One subsystem of AGORA2 Streptococcus agalactiae GB00012, a genome-scale metabolic model of Streptococcus agalactiae GB00012, version 2.01: 12 reactions and 15 genes.

- D-Erythrose 4-phosphate + H2O + Phosphoenolpyruvate → 2-Dehydro-3-deoxy-D-arabino-heptonate 7-phosphate + phosphate in the cytosol. 3-deoxy-D-arabino-heptulosonate 7-phosphate synthetase (EC 4.1.2.15), encoded by SAG0302_RS114685 and unknown genes.
- 2-Dehydro-3-deoxy-D-arabino-heptonate 7-phosphate → 3-Dehydroquinate + phosphate in the cytosol. 3-dehydroquinate synthase (EC 4.2.3.4), encoded by SAG0302_RS113295 or WP_001195735.1.
- 3-Dehydroquinate → 3-Dehydroshikimate + H2O in the cytosol. 3-dehydroquinate dehydratase, irreversible (EC 4.2.1.10), encoded by SAG0302_RS113300.
- 3-Dehydroshikimate + H+ + NADPH ⇌ NADP+ + Shikimate in the cytosol. shikimate dehydrogenase (EC 1.1.1.25), encoded by SAG0302_RS114655 or WP_001086864.1.
- ATP + Shikimate → ADP + H+ + Shikimate 5-phosphate in the cytosol. shikimate kinase (EC 2.7.1.71), encoded by 1154893.3.77_1.peg.
- Phosphoenolpyruvate + Shikimate 5-phosphate ⇌ 5-O-(1-Carboxyvinyl)-3-phosphoshikimate + phosphate in the cytosol. 3-phosphoshikimate 1-carboxyvinyltransferase (EC 2.5.1.19), encoded by 1154893.3.78.peg.
- 5-O-(1-Carboxyvinyl)-3-phosphoshikimate → chorismate + phosphate in the cytosol. chorismate synthase (EC 4.2.3.5), encoded by 1154893.3.1662.peg.
- chorismate → Prephenate in the cytosol. chorismate mutase (EC 5.4.99.5), encoded by 1154893.3.857_10.peg.
- L-Arogenate + Oxaloacetate ⇌ L-aspartate + Prephenate in the cytosol. L-arogenate:2-oxoglutarate aminotransferase (EC 2.6.1.57), encoded by 1154893.3.2098_18.peg or 1154893.3.843_21.peg.
- 2 L-dopa + 2 2-Oxoglutarate ⇌ 2 3-(4-hydroxyphenyl)pyruvate + 2 L-glutamate + O2 in the cytosol. 3,4-Dihydroxy-L-phenylalanine:2-oxoglutarate aminotransferase, encoded by serC [WP_000158399.1].
- 2-Oxoglutarate + L-phenylalanine ⇌ L-glutamate + keto-phenylpyruvate in the cytosol. Phenylalanine Transaminase (EC 2.6.1.1, 2.6.1.42, 2.6.1.5, 2.6.1.57, 2.6.1.58, 2.6.1.9), encoded by 1154893.3.2098_18.peg or 1154893.3.843_21.peg.
- H+ + L-phenylalanine → CO2 + 2-phenylethanamine in the cytosol. L-Phenylalanine Carboxy-Lyase (EC 4.1.1.28, 4.1.1.53), encoded by SAG0302_RS119970 or WP_000019267.1.

Subsystem: Phenylalanine metabolism